EMBL GEMs Lactococcus garvieae ATCC 49156: Nucleotides and nucleic acids
Organism: Lactococcus garvieae ATCC 49156
8 reactions and 6 genes.
The model file names no subsystems; reactions are grouped by the subsystem or pathway that their identifiers have in BiGG, VMH, KEGG or MetaCyc, so a group may be only a fragment of its pathway.

reaction | equation | compartment | EC | gene rule | PMID
ADADir: Deoxycytidine kinase | ATP + Deoxycytidine => ADP + DCMP + H+ | cytosol | 2.7.1.145, 2.7.1.213, 2.7.1.74 | WP_014025336.1 | -
NADK1: NAD kinase  GTP | GTP + NAD+ => GDP + H+ + NADP+ | cytosol | 2.7.1.23 | WP_080581157.1 | -
NADK2: NAD kinase  dATP | DATP + NAD+ => DADP + H+ + NADP+ | cytosol | 2.7.1.23 | WP_080581157.1 | -
NADK3: NAD kinase  dGTP | DGTP + NAD+ => DGDP + H+ + NADP+ | cytosol | 2.7.1.23 | WP_080581157.1 | -
NADK4: NAD kinase  dCTP | DCTP + NAD+ => DCDP + H+ + NADP+ | cytosol | 2.7.1.23 | WP_080581157.1 | -
NADK5: NAD kinase  dTTP | DTTP + NAD+ => DTDP + H+ + NADP+ | cytosol | 2.7.1.23 | WP_080581157.1 | -
PRFGS_1: Phosphoribosylformylglycinamidine synthase | ATP + N2-Formyl-N1-(5-phospho-D-ribosyl)glycinamide + L-Glutamine + H2O => ADP + 2-(Formamido)-N1-(5-phospho-D-ribosyl)acetamidine + L-Glutamate + 2 H+ + Phosphate | cytosol | 6.3.5.3 | WP_014024960.1 and purQ and purS | -
PRAIS_1: Phosphoribosylaminoimidazole synthetase | ATP + 2-(Formamido)-N1-(5-phospho-D-ribosyl)acetamidine => ADP + 5-amino-1-(5-phospho-D-ribosyl)imidazole + H+ + Phosphate | cytosol | 6.3.3.1 | WP_014024958.1 | -

Genes: WP_014025336.1, WP_080581157.1, WP_014024958.1, WP_014024960.1, purQ, purS